One subsystem of complete metabolite info (LewisLabUCSD/celegans_reconciliation), a genome-scale metabolic model of an organism or community that the file does not name: 20 reactions and 28 genes.

- h_i [cytosol] + galside [cytosol] <-> gacpail [cytosol] + sorbitol [mitochondrion]. Galactosylceramidase (EC 3.2.1.46), encoded by C29E4.10. proteins: C29E4.10
- Carbonic acid [mitochondrion] + L-Glutamate [cytosol] <-> glc_aD [extracellular space] + sorbitol [mitochondrion] + cretbpr [extracellular space]. Glucosylceramidase (EC 3.2.1.45), encoded by Y105E8A.10. proteins: MONOMER909-4016
- Carbonic acid [extracellular space] + L-Glutamate [cytosol] <-> glc_aD [cytosol] + sorbitol [mitochondrion] + cretbpr [extracellular space]. Glucosylceramidase (EC 3.2.1.45), encoded by (Y105E8A.10) or (R08F11.1). proteins: MONOMER909-4016, R08F11.1
- h_i [cytosol] + L-Glutamate [cytosol] <-> D-glucurono-6,3-lactone [cytosol] + sorbitol [mitochondrion] + cretbpr [extracellular space]. Glucosylceramidase (EC 3.2.1.45), encoded by (F11E6.1) or (C33C12.3) or (R08F11.1) or (Y4C6B.6) or (C33C12.8). proteins: MONOMER909-1726, MONOMER909-3899, R08F11.1, Y4C6B.6, C33C12.8
- 3alpha,7alpha,12alpha-Trihydroxy-5beta-cholestanoyl-CoA(S) [cytosol] + Guanine [mitochondrion] + sorbitol [mitochondrion] -> h_i [cytosol] + spc [extracellular space]. Sphingomyelin phosphodiesterase (EC 3.1.4.12), encoded by (asm-3) or (asm-2) or (asm-1). proteins: W03G1.7, ZK455.4, B0252.2
- h_i [cytosol] + Sphinganine 1 phosphate C18H39NO5P [extracellular space] -> phenanthrene [cytosol] + sorbitol [nucleus]. sphinganine 1-phosphatase (EC 3.1.3.4), no gene assigned.
- sorbitol [nucleus] + Rtotal3coa c [cytosol] -> CO2 [nucleus] + sorbitol [mitochondrion]. Sphingosine N-acyltransferase (EC 2.3.1.24), encoded by (lagr-1) or (hyl-1) or (hyl-2). proteins: Y6B3B.10, C09G4.1, K02G10.6
- guln [cytosol] + UDP C9H11N2O12P2 [mitochondrion] + sorbitol [mitochondrion] -> UDP-N-acetyl-D-glucosamine [nucleus] + L-Glutamate [cytosol]. ceramide glucosyltransferase (EC 2.4.1.80), encoded by cgt-1. proteins: T06C12.10
- Guanine [mitochondrion] + UDP C9H11N2O12P2 [nucleus] + sorbitol [mitochondrion] -> UDP-N-acetyl-D-glucosamine [cytosol] + L-Glutamate [cytosol]. ceramide glucosyltransferase (EC 2.4.1.80), encoded by (cgt-3) or (cgt-2) or (cgt-1). proteins: MONOMER909-3716, F20B4.6, T06C12.10
- L-Allo-threonine [cytosol] + sorbitol [mitochondrion] -> Adenosylcobalamin [nucleus] + crm [cytosol]. Ceramide kinase (EC 2.7.1.138), encoded by T10B11.2. proteins: T10B11.2
- h_i [cytosol] + Guanine [mitochondrion] + sorbitol [mitochondrion] -> sorbitol [nucleus] + RNA [cytosol]. Ceramidase (EC 3.5.1.23), encoded by (F27E5.1) or (asah-1). proteins: F27E5.1, K11D2.2
- L-Allo-threonine [cytosol] + sorbitol [nucleus] -> 2 Guanine [mitochondrion] + Adenosylcobalamin [nucleus] + Sphinganine 1 phosphate C18H39NO5P [extracellular space]. SPHK21_c (EC 2.7.1.91), encoded by sphk-1. proteins: C34C6.5
- 2thexd [cytosol] + Guanine [mitochondrion] + Nicotinamide adenine dinucleotide - reduced [cytosol] -> Hypoxanthine [nucleus] + Nicotinamide adenine dinucleotide [extracellular space]. 2-hexadecenal reductase (EC 1.3.1.27), no gene assigned.
- Ethanolamine [cytosol] + Hypoxanthine [nucleus] -> so4 [mitochondrion]. RXN909_156_c (EC 4.1.2.27), encoded by (tag-38) or (spl-1). proteins: B0222.4, Y66H1B.4
- Guanine [mitochondrion] + Selenomethionine [cytosol] + Phenylpyruvate [nucleus] -> Carbon monoxide [extracellular space] + 3 Dehydrosphinganine C18H38NO2 [cytosol] + CO2 [nucleus]. Serine C-palmitoyltransferase (EC 2.3.1.50), encoded by (sptl-3 and sptl-1) or (sptl-2 and sptl-1). proteins: T22G5.5, MONOMER909-3973, MONOMER909-1461
- Guanine [mitochondrion] + 3 Dehydrosphinganine C18H38NO2 [cytosol] + Nicotinamide adenine dinucleotide - reduced [cytosol] -> Nicotinamide adenine dinucleotide [extracellular space] + sorbitol [cytosol]. 3-dehydrosphinganine reductase (EC 1.1.1.102), no gene assigned.
- Rtotal3coa c [cytosol] + sorbitol [cytosol] -> CO2 [nucleus] + 6,7-Dihydrobiopterin [nucleus]. RXN3DJ_118_c, encoded by (lagr-1) or (hyl-2) or (hyl-1). proteins: Y6B3B.10, K02G10.6, C09G4.1
- 6,7-Dihydrobiopterin [nucleus] -> sorbitol [mitochondrion]. RXN3DJ_11100_c, no gene assigned.
- Adenosine 3',5'-bisphosphate [nucleus] + sorbitol [mitochondrion] -> 12dag [cytosol] + spc [extracellular space]. Sphingomyelin synthase (EC 2.7.8.27), encoded by (sms-3) or (sms-2) or (sms-1). proteins: Y22D7AL.8, F53H8.4, H21P03.3
- Sphinganine 1 phosphate C18H39NO5P [extracellular space] -> 2thexd [cytosol] + Ethanolamine [cytosol]. RXN3DJ_11230_c (EC 4.1.2.27), encoded by (tag-38) or (spl-1). proteins: B0222.4, Y66H1B.4

Genes: C29E4.10, Y105E8A.10, R08F11.1, F11E6.1, C33C12.3, Y4C6B.6, C33C12.8, asm-3, asm-2, asm-1, tag-38, spl-1, cgt-1, cgt-3, cgt-2, T10B11.2, sptl-3, sptl-1, sptl-2, F27E5.1, asah-1, lagr-1, hyl-1, hyl-2, sphk-1, sms-3, sms-2, sms-1

Subsystem: sphingolipid metabolism